Pathway: 2-Oxocarboxylic acid metabolism - Cohnella sp. LGH
KEGG pathway cohl01210
Organism: Cohnella sp. LGH (Prokaryotes > Bacteria > Bacilli > Cohnella)
Genes are placed on KEGG's reference pathway by orthology. The organism may not use every step.
Only part of this genome's gene assignments is listed here.
Class: Pathway map

2-Oxocarboxylic acids, also called 2-oxo acids and alpha-keto acids, are the most elementary set of metabolites that includes pyruvate (2-oxopropanoate), 2-oxobutanoate, oxaloacetate (2-oxosuccinate) and 2-oxoglutarate. This diagram illustrates the architecture of chain extension and modification reaction modules for 2-oxocarboxylic acids. The chain extension module RM001 is a tricarboxylic pathway where acetyl-CoA derived carbon is used to extend the chain length by one. The chain modification modules RM002 (including RM032) and RM033, together with a reductive amination step (RC00006 or RC00036), generate basic and branched-chain amino acids, respectively. The modification module RM030 is used in the biosynthesis of glucosinolates, a class of plant secondary metabolites, for conversion to oxime followed by addition of thio-glucose moiety. Furthermore, the chain extension from 2-oxoadipate to 2-oxosuberate is followed by coenzyme B biosynthesis in methonogenic archaea.

Valine/isoleucine biosynthesis, pyruvate => valine / 2-oxobutanoate => isoleucine (module M00019, complete in this genome)
1) Pyruvate => (S)-2-Acetolactate. (S)-2-Acetolactate + CO2 <=> 2 Pyruvate (R00226, EC 2.2.1.6). Catalysed by acetolactate synthase I/III small subunit: ilvN (J4772_08310), ilvN (J4772_32925).
2) (S)-2-Acetolactate <=> 3-Hydroxy-3-methyl-2-oxobutanoic acid (R05071, EC 1.1.1.86). Catalysed by ketol-acid reductoisomerase: ilvC (J4772_08305).
3) 3-Hydroxy-3-methyl-2-oxobutanoic acid => (R)-2,3-Dihydroxy-3-methylbutanoate. (R)-2,3-Dihydroxy-3-methylbutanoate + NADP+ <=> 3-Hydroxy-3-methyl-2-oxobutanoic acid + NADPH + H+ (R04440, EC 1.1.1.86). Catalysed by ketol-acid reductoisomerase: ilvC.
* Alternative to steps 2-3: (S)-2-Acetolactate => (R)-2,3-Dihydroxy-3-methylbutanoate. (R)-2,3-Dihydroxy-3-methylbutanoate + NADP+ <=> (S)-2-Acetolactate + NADPH + H+ (R04439, EC 1.1.1.86). Catalysed by ketol-acid reductoisomerase: ilvC.
4) (R)-2,3-Dihydroxy-3-methylbutanoate => 3-Methyl-2-oxobutanoic acid. (R)-2,3-Dihydroxy-3-methylbutanoate <=> 3-Methyl-2-oxobutanoic acid + H2O (R04441, EC 4.2.1.9). Catalysed by dihydroxy-acid dehydratase: J4772_05645, ilvD (J4772_12885).
5) 3-Methyl-2-oxobutanoic acid <=> L-Valine. Reaction R01214.
6) New starting compound: 2-Oxobutanoate => (S)-2-Aceto-2-hydroxybutanoate. Pyruvate + 2-Oxobutanoate <=> (S)-2-Aceto-2-hydroxybutanoate + CO2 (R08648, EC 2.2.1.6). Catalysed by acetolactate synthase I/III small subunit: ilvN.
7) (S)-2-Aceto-2-hydroxybutanoate <=> (R)-3-Hydroxy-3-methyl-2-oxopentanoate (R05069, EC 1.1.1.86). Catalysed by ketol-acid reductoisomerase: ilvC.
8) (R)-3-Hydroxy-3-methyl-2-oxopentanoate => (R)-2,3-Dihydroxy-3-methylpentanoate. (R)-2,3-Dihydroxy-3-methylpentanoate + NADP+ <=> (R)-3-Hydroxy-3-methyl-2-oxopentanoate + NADPH + H+ (R05068, EC 1.1.1.86). Catalysed by ketol-acid reductoisomerase: ilvC.
9) (R)-2,3-Dihydroxy-3-methylpentanoate => (S)-3-Methyl-2-oxopentanoic acid. (R)-2,3-Dihydroxy-3-methylpentanoate <=> (S)-3-Methyl-2-oxopentanoic acid + H2O (R05070, EC 4.2.1.9). Catalysed by dihydroxy-acid dehydratase: J4772_05645, ilvD.
10) (S)-3-Methyl-2-oxopentanoic acid <=> L-Isoleucine. Reaction R02199.

Citrate cycle, first carbon oxidation, oxaloacetate => 2-oxoglutarate (module M00010, complete in this genome)
1) Oxaloacetate + Acetyl-CoA => Citrate. Citrate + CoA <=> Acetyl-CoA + H2O + Oxaloacetate (R00351, EC 2.3.3.5). Catalysed by 2-methylcitrate synthase: citZ (J4772_19650).
2) Citrate => Isocitrate. Citrate <=> cis-Aconitate + H2O (R01325, EC 4.2.1.3). Catalysed by aconitate hydratase A / 2-methylisocitrate dehydratase: acnA (J4772_27335). Then: Isocitrate <=> cis-Aconitate + H2O (R01900, EC 4.2.1.3). Catalysed by aconitate hydratase A / 2-methylisocitrate dehydratase: acnA. Alternatively: Citrate <=> Isocitrate (R01324, EC 4.2.1.3). Catalysed by aconitate hydratase A / 2-methylisocitrate dehydratase: acnA.
3) Isocitrate => 2-Oxoglutarate. Isocitrate + NADP+ <=> Oxalosuccinate + NADPH + H+ (R01899, EC 1.1.1.42). Catalysed by isocitrate dehydrogenase: icd (J4772_19645). Then: Oxalosuccinate <=> 2-Oxoglutarate + CO2 (R00268, EC 1.1.1.42). Catalysed by isocitrate dehydrogenase: icd. Alternatively: Isocitrate + NADP+ <=> 2-Oxoglutarate + CO2 + NADPH + H+ (R00267, EC 1.1.1.42). Catalysed by isocitrate dehydrogenase: icd.

Ornithine biosynthesis, glutamate => ornithine (module M00028, complete in this genome)
1) L-Glutamate => N-Acetyl-L-glutamate. Acetyl-CoA + L-Glutamate <=> CoA + N-Acetyl-L-glutamate (R00259, EC 2.3.1.1). Catalysed by glutamate N-acetyltransferase / amino-acid N-acetyltransferase: argJ (J4772_33080).
2) N-Acetyl-L-glutamate => N-Acetyl-L-glutamate 5-phosphate. ATP + N-Acetyl-L-glutamate <=> ADP + N-Acetyl-L-glutamate 5-phosphate (R02649, EC 2.7.2.8). Catalysed by acetylglutamate kinase: argB (J4772_33075).
3) N-Acetyl-L-glutamate 5-phosphate => N-Acetyl-L-glutamate 5-semialdehyde. N-Acetyl-L-glutamate 5-semialdehyde + Orthophosphate + NADP+ <=> N-Acetyl-L-glutamate 5-phosphate + NADPH + H+ (R03443, EC 1.2.1.38). Catalysed by N-acetyl-gamma-glutamyl-phosphate reductase: argC (J4772_23055).
4) N-Acetyl-L-glutamate 5-semialdehyde => N-Acetylornithine. N-Acetylornithine + 2-Oxoglutarate <=> N-Acetyl-L-glutamate 5-semialdehyde + L-Glutamate (R02283, EC 2.6.1.11). Catalysed by acetylornithine/N-succinyldiaminopimelate aminotransferase: J4772_33070.
5) N-Acetylornithine => L-Ornithine. N-Acetylornithine + H2O <=> Acetate + L-Ornithine (R00669, EC 3.5.1.16). Catalysed by acetylornithine deacetylase: J4772_21265. Alternatively: N-Acetylornithine + L-Glutamate <=> L-Ornithine + N-Acetyl-L-glutamate (R02282, EC 2.3.1.35). Catalysed by glutamate N-acetyltransferase / amino-acid N-acetyltransferase: argJ.

Leucine biosynthesis, 2-oxoisovalerate => 2-oxoisocaproate (module M00432, complete in this genome)
1) 3-Methyl-2-oxobutanoic acid + Acetyl-CoA => alpha-Isopropylmalate. Reaction R01213.
2) alpha-Isopropylmalate => (2R,3S)-3-Isopropylmalate. alpha-Isopropylmalate <=> 2-Isopropylmaleate + H2O (R03968, EC 4.2.1.33). Catalysed by 3-isopropylmalate/(R)-2-methylmalate dehydratase large subunit: leuC (J4772_11640); 3-isopropylmalate/(R)-2-methylmalate dehydratase small subunit: leuD (J4772_11645). Then: (2R,3S)-3-Isopropylmalate <=> 2-Isopropylmaleate + H2O (R04001, EC 4.2.1.33). Catalysed by 3-isopropylmalate/(R)-2-methylmalate dehydratase large subunit: leuC; 3-isopropylmalate/(R)-2-methylmalate dehydratase small subunit: leuD.
3) (2R,3S)-3-Isopropylmalate => 4-Methyl-2-oxopentanoate. (2R,3S)-3-Isopropylmalate + NAD+ <=> (2S)-2-Isopropyl-3-oxosuccinate + NADH + H+ (R04426, EC 1.1.1.85). Catalysed by 3-isopropylmalate dehydrogenase: leuB (J4772_08295). Then: 4-Methyl-2-oxopentanoate + CO2 <=> (2S)-2-Isopropyl-3-oxosuccinate (R01652). Non-enzymatic.

Isoleucine biosynthesis, pyruvate => 2-oxobutanoate (module M00535, partly present)
1) Pyruvate => (R)-2-Methylmalate. Reaction R07399.
2) (R)-2-Methylmalate => 2-Methylmaleate. (R)-2-Methylmalate <=> 2-Methylmaleate + H2O (R03896, EC 4.2.1.35). Catalysed by 3-isopropylmalate/(R)-2-methylmalate dehydratase large subunit: leuC; 3-isopropylmalate/(R)-2-methylmalate dehydratase small subunit: leuD.
3) 2-Methylmaleate => D-erythro-3-Methylmalate. 2-Methylmaleate + H2O <=> D-erythro-3-Methylmalate (R03898, EC 4.2.1.35). Catalysed by 3-isopropylmalate/(R)-2-methylmalate dehydratase large subunit: leuC; 3-isopropylmalate/(R)-2-methylmalate dehydratase small subunit: leuD.
4) D-erythro-3-Methylmalate => 2-Oxobutanoate. 2-Oxobutanoate + CO2 + NADH + H+ <=> D-erythro-3-Methylmalate + NAD+ (R00994, EC 1.1.1.85). Catalysed by 3-isopropylmalate dehydrogenase: leuB.

Further reactions
* L-Aspartate => 4-Phospho-L-aspartate. ATP + L-Aspartate <=> ADP + 4-Phospho-L-aspartate (R00480, EC 2.7.2.4). Catalysed by aspartate kinase: dapG (J4772_16330).
* 4-Phospho-L-aspartate => L-Aspartate 4-semialdehyde. L-Aspartate 4-semialdehyde + Orthophosphate + NADP+ <=> 4-Phospho-L-aspartate + NADPH + H+ (R02291, EC 1.2.1.11). Catalysed by aspartate-semialdehyde dehydrogenase: asd (J4772_14660).
* 2-Oxoglutarate => Succinyl-CoA. 2-Oxoglutarate + CoA + NAD+ <=> Succinyl-CoA + CO2 + NADH + H+ (R08549, EC 1.2.1.105). Catalysed by dihydrolipoyl dehydrogenase: lpdA (J4772_10350), lpdA (J4772_12305); 2-oxoglutarate dehydrogenase E2 component (dihydrolipoamide succinyltransferase): odhB (J4772_04030).
* 2-Oxoadipate => Glutaryl-CoA. 2-Oxoadipate + CoA + NAD+ <=> Glutaryl-CoA + CO2 + NADH + H+ (R01933, EC 1.2.1.-). Catalysed by dihydrolipoyl dehydrogenase: lpdA; 2-oxoglutarate dehydrogenase E2 component (dihydrolipoamide succinyltransferase): odhB.
* Pyruvate => Acetyl-CoA. Pyruvate + CoA + NAD+ <=> Acetyl-CoA + CO2 + NADH + H+ (R00209, EC 1.2.1.104). Catalysed by pyruvate dehydrogenase E1 component subunit alpha: pdhA (J4772_12290); dihydrolipoyl dehydrogenase: lpdA; pyruvate dehydrogenase E2 component (dihydrolipoyllysine-residue acetyltransferase): J4772_12300.
* 3-Methyl-2-oxobutanoic acid => 2-Methylpropanoyl-CoA. 3-Methyl-2-oxobutanoic acid + CoA + NAD+ <=> 2-Methylpropanoyl-CoA + CO2 + NADH + H+ (R01210, EC 1.2.1.25). Catalysed by dihydrolipoyl dehydrogenase: lpdA.
* (S)-3-Methyl-2-oxopentanoic acid => (S)-2-Methylbutanoyl-CoA. (S)-3-Methyl-2-oxopentanoic acid + CoA + NAD+ <=> (S)-2-Methylbutanoyl-CoA + CO2 + NADH + H+ (R03171, EC 1.2.1.25). Catalysed by dihydrolipoyl dehydrogenase: lpdA.
* alpha-Isopropylmalate => (2R,3S)-3-Isopropylmalate. (2R,3S)-3-Isopropylmalate <=> alpha-Isopropylmalate (R10170, EC 4.2.1.33). Catalysed by 3-isopropylmalate/(R)-2-methylmalate dehydratase large subunit: leuC; 3-isopropylmalate/(R)-2-methylmalate dehydratase small subunit: leuD.
* (2R,3S)-3-Isopropylmalate => 4-Methyl-2-oxopentanoate. (2R,3S)-3-Isopropylmalate + NAD+ <=> 4-Methyl-2-oxopentanoate + CO2 + NADH + H+ (R10052, EC 1.1.1.85). Catalysed by 3-isopropylmalate dehydrogenase: leuB.
* 4-Methyl-2-oxopentanoate => 3-Methylbutanoyl-CoA. 4-Methyl-2-oxopentanoate + CoA + NAD+ <=> 3-Methylbutanoyl-CoA + CO2 + NADH + H+ (R01651, EC 1.2.1.25). Catalysed by dihydrolipoyl dehydrogenase: lpdA.
* 2-(2'-Methylthio)ethylmalic acid <=> 3-(2'-Methylthio)ethylmalic acid (R08620, EC 4.2.1.170). Catalysed by 3-isopropylmalate/(R)-2-methylmalate dehydratase large subunit: leuC.
* 2-(3'-Methylthio)propylmalic acid <=> 3-(3'-Methylthio)propylmalic acid (R08624, EC 4.2.1.170). Catalysed by 3-isopropylmalate/(R)-2-methylmalate dehydratase large subunit: leuC.
* 2-(4'-Methylthio)butylmalic acid <=> 3-(4'-Methylthio)butylmalic acid (R08628, EC 4.2.1.170). Catalysed by 3-isopropylmalate/(R)-2-methylmalate dehydratase large subunit: leuC.
* 2-(5'-Methylthio)pentylmalic acid <=> 3-(5'-Methylthio)pentylmalic acid (R08634, EC 4.2.1.170). Catalysed by 3-isopropylmalate/(R)-2-methylmalate dehydratase large subunit: leuC.
* 2-(6'-Methylthio)hexylmalic acid <=> 3-(6'-Methylthio)hexylmalic acid (R08641, EC 4.2.1.170). Catalysed by 3-isopropylmalate/(R)-2-methylmalate dehydratase large subunit: leuC.
* 2-(7'-Methylthio)heptylmalic acid <=> 3-(7'-Methylthio)heptylmalic acid (R08645, EC 4.2.1.170). Catalysed by 3-isopropylmalate/(R)-2-methylmalate dehydratase large subunit: leuC.

Modules complete in this genome
* Valine/isoleucine biosynthesis, pyruvate => valine / 2-oxobutanoate => isoleucine (M00019)
* Ornithine biosynthesis, glutamate => ornithine (M00028)
* Citrate cycle, first carbon oxidation, oxaloacetate => 2-oxoglutarate (M00010)
* Citrate cycle, second carbon oxidation, 2-oxoglutarate => oxaloacetate (M00011)
* Leucine biosynthesis, 2-oxoisovalerate => 2-oxoisocaproate (M00432)
